Oxidative Phosphorylation in an organism or community that the file does not name
Subsystem of lane122s000600_bin.6.p (franciscozorrilla/soil_auxo), a genome-scale metabolic model of an organism or community that the file does not name. It holds 4 reactions and 4 genes.
The model file names no subsystems; reactions are grouped by the subsystem or pathway that their identifiers have in BiGG, VMH, KEGG or MetaCyc, so a group may be only a fragment of its pathway.

- ADP [cytosol] + 4 H+ [periplasm] + Phosphate [cytosol] <-> ATP [cytosol] + H2O [cytosol] + 3 H+ [cytosol]. ATP synthase (four protons for one ATP) (periplasm) (EC 3.6.3.14), no gene assigned.
- 4 H+ [cytosol] + Menaquinone 8 [cytosol] + NADH [cytosol] -> 3 H+ [periplasm] + Menaquinol 8 [cytosol] + NAD+ [cytosol]. NADH dehydrogenase (menaquinone-8 & 3 protons) (periplasm) (EC 1.6.5.3), encoded by NODE_363_length_1593_cov_1_901055_1 or (NODE_140_length_2683_cov_2_163853_2 and NODE_363_length_1593_cov_1_901055_1).
- 2-Demethylmenaquinone 8 [cytosol] + 4 H+ [cytosol] + NADH [cytosol] -> 2-Demethylmenaquinol 8 [cytosol] + 3 H+ [periplasm] + NAD+ [cytosol]. NADH dehydrogenase (demethylmenaquinone-8 & 3 protons) (periplasm) (EC 1.6.5.3), encoded by NODE_363_length_1593_cov_1_901055_1 or (NODE_140_length_2683_cov_2_163853_2 and NODE_363_length_1593_cov_1_901055_1).
- H+ + NADPH + Oxidized thioredoxin -> NADP+ + Reduced thioredoxin in the cytosol. Thioredoxin reductase (NADPH) (EC 1.6.4.5, 1.8.1.9), encoded by NODE_111_length_2997_cov_2_159589_3 or NODE_216_length_2244_cov_1_295801_1 or (NODE_111_length_2997_cov_2_159589_3 and NODE_216_length_2244_cov_1_295801_1).